# O-Antigen nucleotide sugar biosynthesis - Zymomonas mobilis subsp. mobilis ATCC 29191
KEGG pathway zmb00541
Organism: Zymomonas mobilis subsp. mobilis ATCC 29191 (Prokaryotes > Bacteria > Alphaproteobacteria > Zymomonas)
The steps and any description are KEGG's general ones. This genome's genes are matched to them by orthology.
Class: Metabolism > Glycan biosynthesis and metabolism

CMP-KDO biosynthesis, ribulose-5P => CMP-KDO (module M00063, partly present)
1) D-Ribulose 5-phosphate <=> D-Arabinose 5-phosphate. D-Arabinose 5-phosphate <=> D-Ribulose 5-phosphate (R01530, EC 5.3.1.13). Catalysed by arabinose-5-phosphate isomerase: ZZ6_1565.
2) D-Arabinose 5-phosphate => 3-Deoxy-D-manno-octulosonate 8-phosphate. 3-Deoxy-D-manno-octulosonate 8-phosphate + Orthophosphate <=> Phosphoenolpyruvate + D-Arabinose 5-phosphate + H2O (R03254, EC 2.5.1.55). Catalysed by 2-dehydro-3-deoxyphosphooctonate aldolase (KDO 8-P synthase): ZZ6_1604.
3) 3-Deoxy-D-manno-octulosonate 8-phosphate => 3-Deoxy-D-manno-octulosonate. Reaction R03350. No gene is listed for this step.
4) 3-Deoxy-D-manno-octulosonate => CMP-3-deoxy-D-manno-octulosonate. CTP + 3-Deoxy-D-manno-octulosonate <=> Diphosphate + CMP-3-deoxy-D-manno-octulosonate (R03351, EC 2.7.7.38). Catalysed by 3-deoxy-manno-octulosonate cytidylyltransferase (CMP-KDO synthetase): ZZ6_1603.

Further reactions
- UDP-glucose => UDP-glucuronate. UDP-glucose + H2O + 2 NAD+ <=> UDP-glucuronate + 2 NADH + 2 H+ (R00286, EC 1.1.1.22). Catalysed by UDPglucose 6-dehydrogenase: ZZ6_0474.
- D-Mannose 1-phosphate <=> GDP-mannose. GTP + D-Mannose 1-phosphate <=> Diphosphate + GDP-mannose (R00885, EC 2.7.7.13). Catalysed by mannose-1-phosphate guanylyltransferase: ZZ6_0099.
- D-Glucose 1-phosphate <=> UDP-glucose. UTP + D-Glucose 1-phosphate <=> Diphosphate + UDP-glucose (R00289, EC 2.7.7.9). Catalysed by UTP--glucose-1-phosphate uridylyltransferase: ZZ6_1357.
- N-Acetyl-alpha-D-glucosamine 1-phosphate => UDP-N-acetyl-alpha-D-glucosamine. UTP + N-Acetyl-alpha-D-glucosamine 1-phosphate <=> Diphosphate + UDP-N-acetyl-alpha-D-glucosamine (R00416, EC 2.7.7.23). Catalysed by bifunctional UDP-N-acetylglucosamine pyrophosphorylase / glucosamine-1-phosphate N-acetyltransferase: ZZ6_0768.
